One subsystem of AGORA2 Shigella flexneri CCH060, a genome-scale metabolic model of Shigella flexneri CCH060, version 2.01: 4 reactions and 8 genes.

1. Acetoacetyl Coenzyme A:Acetate Coa-Transferase, EC 6.2.1.16
   Acetoacetate + ATP + CoA => Acetoacetyl-CoA + AMP + Diphosphate  (cytosol)
   Genes: BE85_RS14590 and unknown gene
   Rhea 16120; KEGG R01357; MetaNetX MNXR95136

2. 2-Oxobutanoate formate lyase, EC 2.3.1.54
   2-Oxobutanoate + CoA => Formate + Propanoyl-CoA  (cytosol)
   Genes: (BE85_RS17445 or BE85_RS10750 or BE85_RS08355 or BE85_RS04450) or BE85_RS08355
   MetaNetX MNXR3938

3. Phosphate acetyltransferase, EC 2.3.1.8
   phosphate + Propanoyl-CoA => CoA + Propanoyl phosphate  (cytosol)
   Genes: BE85_RS09880
   MetaNetX MNXR4501

4. Propionate kinase, EC 2.7.2.1
   ADP + Propanoyl phosphate <=> ATP + Propionate  (cytosol)
   Genes: (BE85_RS08360 or BE85_RS09885) or BE85_RS08360
   MetaNetX MNXR4375

Genes: BE85_RS14590, BE85_RS17445, BE85_RS10750, BE85_RS08355, BE85_RS04450, BE85_RS08360, BE85_RS09885, BE85_RS09880

Subsystem: Propanoate metabolism